L_lactis_3A (DriesClose/Validation-PaRMMoSaHN): L-leucine degradation V (oxidative Stickland reaction)
Organism: an organism or community that the file does not name
3 reactions and 1 gene.

- 2-Oxoglutarate + L-Leucine <=> L-Glutamate + 4MOP in the cytosol. L-Leucine:2-oxoglutarate aminotransferase (EC 2.6.1.42), encoded by EABAIN_06920.
- 2-Oxoglutarate + L-Valine <=> L-Glutamate + 3-Methyl-2-oxobutanoate in the cytosol. L-Valine:2-oxoglutarate aminotransferase (EC 2.6.1.42), encoded by EABAIN_06920.
- 2-Oxoglutarate + L-Isoleucine <=> L-Glutamate + 3MOP in the cytosol. L-Isoleucine:2-oxoglutarate aminotransferase (EC 2.6.1.42), encoded by EABAIN_06920.